Phosphatidylcholine Biosynthesis PC(18:2(9Z,12Z)/18:2(9Z,12Z)) (SMP0086947, PW087966)

Organism: Rattus norvegicus
Category: Metabolite Pathway / Metabolic

Steps
1. PS(18:2(9Z,12Z)/18:2(9Z,12Z)) => Carbon dioxide + PE(18:2(9Z,12Z)/18:2(9Z,12Z)); catalyst: Phosphatidylserine decarboxylase proenzyme, mitochondrial (Pisd)
2. Transport: PE(18:2(9Z,12Z)/18:2(9Z,12Z)) [Mitochondrial Inner Membrane] => PE(18:2(9Z,12Z)/18:2(9Z,12Z)) [Mitochondrial membrane]
3. Transport: PE(18:2(9Z,12Z)/18:2(9Z,12Z)) [Endoplasmic Reticulum Membrane] => PE(18:2(9Z,12Z)/18:2(9Z,12Z)) [Mitochondrial membrane]
4. PE(18:2(9Z,12Z)/18:2(9Z,12Z)) + S-Adenosylmethionine => PE-NMe(18:2(9Z,12Z)/18:2(9Z,12Z)) + S-Adenosylhomocysteine; catalyst: Phosphatidylethanolamine N-methyltransferase (Pemt)
5. PE-NMe(18:2(9Z,12Z)/18:2(9Z,12Z)) + S-Adenosylmethionine => S-Adenosylhomocysteine + PE-NMe2(18:2(9Z,12Z)/18:2(9Z,12Z)); catalyst: Phosphatidylethanolamine N-methyltransferase (Pemt); EC 2.1.1.71
6. PE-NMe2(18:2(9Z,12Z)/18:2(9Z,12Z)) + S-Adenosylmethionine => S-Adenosylhomocysteine + PC(18:2(9Z,12Z)/18:2(9Z,12Z)); catalyst: Phosphatidylethanolamine N-methyltransferase (Pemt); EC 2.1.1.71
7. Transport: PC(18:2(9Z,12Z)/18:2(9Z,12Z)) [Endoplasmic Reticulum Membrane] => PC(18:2(9Z,12Z)/18:2(9Z,12Z)) [Mitochondrial membrane]
8. Ethanolamine + Adenosine triphosphate => Adenosine diphosphate + Hydrogen Ion + O-Phosphoethanolamine; catalyst: Choline/ethanolamine kinase (Chka); EC 2.7.1.82
9. Cytidine triphosphate + O-Phosphoethanolamine => CDP-Ethanolamine + Pyrophosphate; catalyst: Ethanolamine-phosphate cytidylyltransferase (Pcyt2); EC 2.7.7.14
10. DG(18:2(9Z,12Z)/18:2(9Z,12Z)/0:0) + CDP-Ethanolamine => Cytidine monophosphate + PE(18:2(9Z,12Z)/18:2(9Z,12Z)); catalyst: Cholinephosphotransferase 1 (Chpt1)
11. Choline + Adenosine triphosphate => Adenosine diphosphate + Phosphorylcholine; catalyst: Choline/ethanolamine kinase (Chka)
12. Cytidine triphosphate + Phosphorylcholine => CDP-Choline + Pyrophosphate; catalyst: Choline-phosphate cytidylyltransferase (Pcyt1a); EC 2.7.7.15
13. DG(18:2(9Z,12Z)/18:2(9Z,12Z)/0:0) + CDP-Choline => Cytidine monophosphate + PC(18:2(9Z,12Z)/18:2(9Z,12Z)) + Hydrogen Ion; catalyst: Cholinephosphotransferase 1 (Chpt1)

Proteins
Phosphatidylethanolamine N-methyltransferase (Pemt, Q08388); Phosphatidylserine decarboxylase proenzyme, mitochondrial (Pisd, D3ZAW2); Choline-phosphate cytidylyltransferase A (Pcyt1a, P19836); Ethanolamine-phosphate cytidylyltransferase (Pcyt2, O88637); Choline kinase alpha (Chka, Q01134); Cholinephosphotransferase 1 (Chpt1, Q66H21)

Metabolites
Adenosine diphosphate; Adenosine triphosphate; CDP-Choline; CDP-Ethanolamine; Carbon dioxide; Choline; Cytidine monophosphate; Cytidine triphosphate; DG(18:2(9Z,12Z)/18:2(9Z,12Z)/0:0); Ethanolamine; Hydrogen Ion; O-Phosphoethanolamine; PC(18:2(9Z,12Z)/18:2(9Z,12Z)); PE(18:2(9Z,12Z)/18:2(9Z,12Z)); PE-NMe(18:2(9Z,12Z)/18:2(9Z,12Z)); PE-NMe2(18:2(9Z,12Z)/18:2(9Z,12Z)); PS(18:2(9Z,12Z)/18:2(9Z,12Z)); Phosphorylcholine; Pyrophosphate; S-Adenosylhomocysteine; S-Adenosylmethionine

Summary
Phosphatidylcholines (PC) are a class of phospholipids that incorporate a phosphocholine headgroup into a diacylglycerol backbone. They are the most abundant phospholipid in eukaryotic cell membranes and has both structural and signalling roles. In eukaryotes, there exist two phosphatidylcholine biosynthesis pathways: the Kennedy pathway and the methylation pathway. The Kennedy pathway begins with the direct phosphorylation of free choline into phosphocholine followed by conversion into CDP-choline and subsequently phosphatidylcholine. It is the major synthesis route in animals. The methylation pathway involves the 3 successive methylations of phosphatidylethanolamine to form phosphatidylcholine. The first reaction of the Kennedy pathway involves the cytosol-localized enzyme choline/ethanolamine kinase catalyzing the conversion of choline into phosphocholine. Second, choline-phosphate cytidylyltransferase, localized to the endoplasmic reticulum membrane, catalyzes the conversion of phosphocholine to CDP-choline. Last, choline/ethanolaminephosphotransferase catalyzes phosphatidylcholine biosynthesis from CDP-choline. It requires either magnesium or manganese ions as cofactors. A parallel Kennedy pathway forms phosphatidylethanolamine from ethanolamine - the only difference being a different enzyme, ethanolamine-phosphate cytidylyltransferase, catalyzing the second step. Phosphatidylethanolamine is also synthesized from phosphatidylserine in the mitochondrial membrane by phosphatidylserine decarboxylase. Phosphatidylethanolamine funnels into the methylation pathway in which phosphatidylethanolamine N-methyltransferase (PEMT) then catalyzes three sequential N-methylation steps to convert phosphatidylethanolamine to phosphatidylcholine. PEMT uses S-adenosyl-L-methionine as a methyl donor.

References
PMID 10493918, PMID 15489334, PMID 22673903, PMID 2166941, PMID 8381041